# Protein export - Yersinia enterocolitica subsp. palearctica Y11 (serotype:0:3)
KEGG pathway yey03060
Organism: Yersinia enterocolitica subsp. palearctica Y11 (serotype:0:3) (Prokaryotes > Bacteria > Enterobacteria > Yersinia)
Derived from the reference map by orthology, which does not show that the pathway is active here.
Class: Genetic Information Processing > Folding, sorting and degradation

The protein export is the active transport of proteins from the cytoplasm to the exterior of the cell, or to the periplasmic compartment in Gram-negative bacteria. The sec dependent pathway is the general protein export system that transports newly synthesized proteins into or across the cell membrane. The translocation channel is formed from a conserved trimeric membrane protein complex, called the Sec61/SecY complex. The twin-arginine translocation (Tat) pathway is another protein transport system that transports folded proteins in bacteria, archaea, and chloroplasts. Many Tat systems comprise three functionally different membrane proteins, TatA, TatB, and TatC, but TatA and TatE seem to have overlapping functions, with TatA having by far the more important role.

## Genes
* Y11_39141: protein export cytoplasm protein SecA ATPase RNA helicase [K03070; EC 7.4.2.8]
* Y11_28781: preprotein translocase subunit SecB [K03071]
* Y11_20851: preprotein translocase subunit SecD [K03072]
* Y11_34881: preprotein translocase subunit SecE [K03073]
* Y11_20841: preprotein translocase subunit SecF [K03074]
* Y11_36681: preprotein translocase subunit SecG [K03075]
* Y11_33071: preprotein translocase subunit SecY [K03076]
* Y11_42351: signal peptidase I [K03100; EC 3.4.21.89]
* Y11_38481: lipoprotein signal peptidase [K03101; EC 3.4.23.36]
* Y11_22081: signal recognition particle, subunit Ffh SRP54 [K03106; EC 3.6.5.4]
* Y11_34251: fused signal recognition particle receptor [K03110]
* Y11_34661: sec-independent protein translocase protein TatA [K03116]
* Y11_34671: sec-independent protein translocase protein TatB [K03117]
* Y11_34681: sec-independent protein translocase protein TatC [K03118]
* Y11_20861: preprotein translocase subunit YajC [K03210]
* Y11_30011: YidC/Oxa1 family membrane protein insertase [K03217]
* Y11_19311: sec-independent protein translocase protein TatE [K03425]
* Y11_39131: secretion monitor [K13301]
